Metabolic pathways - Tachysurus fulvidraco (yellow catfish) (part 2 of 14)
KEGG pathway tfd01100
Organism: Tachysurus fulvidraco (yellow catfish) (Eukaryotes > Animals > Fishes > Siluriformes)
Genes are placed on KEGG's reference pathway by orthology. The organism may not use every step.

## N-glycan precursor biosynthesis (module M00055, complete in this genome)
Step 1: Dolichyl phosphate <=> N-Acetyl-D-glucosaminyldiphosphodolichol. UDP-N-acetyl-alpha-D-glucosamine + Dolichyl phosphate <=> UMP + N-Acetyl-D-glucosaminyldiphosphodolichol (R05969, EC 2.7.8.15). Catalysed by UDP-N-acetylglucosamine--dolichyl-phosphate N-acetylglucosaminephosphotransferase: dpagt1 (113655178).
Step 2: N-Acetyl-D-glucosaminyldiphosphodolichol <=> N,N'-Chitobiosyldiphosphodolichol. UDP-N-acetyl-D-glucosamine + N-Acetyl-D-glucosaminyldiphosphodolichol <=> UDP + N,N'-Chitobiosyldiphosphodolichol (R05970, EC 2.4.1.141). Catalysed by beta-1,4-N-acetylglucosaminyltransferase: zgc:92907 (113636125), alg13 (113638630); beta-1,4-N-acetylglucosaminyltransferase: alg14 (113644880).
Step 3: N,N'-Chitobiosyldiphosphodolichol <=> (GlcNAc)2 (Man)1 (PP-Dol)1. GDP-D-mannose + N,N'-Chitobiosyldiphosphodolichol <=> GDP + G00003 (R05972, EC 2.4.1.142). Catalysed by beta-1,4-mannosyltransferase: alg1 (113637454).
Step 4: (GlcNAc)2 (Man)1 (PP-Dol)1 <=> (GlcNAc)2 (Man)2 (PP-Dol)1. GDP-D-mannose + G00003 <=> GDP + G00004 (R05973, EC 2.4.1.132). Catalysed by alpha-1,3/alpha-1,6-mannosyltransferase: alg2 (113660411).
Step 5: (GlcNAc)2 (Man)2 (PP-Dol)1 <=> (GlcNAc)2 (Man)3 (PP-Dol)1. GDP-D-mannose + G00004 <=> GDP + G00005 (R06238, EC 2.4.1.257). Catalysed by alpha-1,3/alpha-1,6-mannosyltransferase: alg2.
Step 6: (GlcNAc)2 (Man)3 (PP-Dol)1 <=> (GlcNAc)2 (Man)4 (PP-Dol)1. G00005 + GDP-D-mannose <=> G10526 + GDP (R06127, EC 2.4.1.131). Catalysed by alpha-1,2-mannosyltransferase: alg11 (113648987).
Step 7: (GlcNAc)2 (Man)4 (PP-Dol)1 <=> (GlcNAc)2 (Man)5 (PP-Dol)1. G10526 + GDP-D-mannose <=> G00006 + GDP (R06128, EC 2.4.1.131). Catalysed by alpha-1,2-mannosyltransferase: alg11.
Step 8: (GlcNAc)2 (Man)5 (PP-Dol)1 <=> (GlcNAc)2 (Man)6 (PP-Dol)1. Dolichyl phosphate D-mannose + G00006 <=> Dolichyl phosphate + G10595 (R06258, EC 2.4.1.258). Catalysed by alpha-1,3-mannosyltransferase: alg3 (113640667).
Step 9: (GlcNAc)2 (Man)6 (PP-Dol)1 <=> (GlcNAc)2 (Man)7 (PP-Dol)1. Dolichyl phosphate D-mannose + G10595 <=> Dolichyl phosphate + G10596 (R06259, EC 2.4.1.259). Catalysed by alpha-1,2-mannosyltransferase: alg9 (113663403).
Step 10: (GlcNAc)2 (Man)7 (PP-Dol)1 <=> (GlcNAc)2 (Man)8 (PP-Dol)1. Dolichyl phosphate D-mannose + G10596 <=> Dolichyl phosphate + G10597 (R06260, EC 2.4.1.260). Catalysed by alpha-1,6-mannosyltransferase: alg12 (113645776).
Step 11: (GlcNAc)2 (Man)8 (PP-Dol)1 <=> (GlcNAc)2 (Man)9 (PP-Dol)1. Dolichyl phosphate D-mannose + G10597 <=> Dolichyl phosphate + G00007 (R06261, EC 2.4.1.261). Catalysed by alpha-1,2-mannosyltransferase: alg9.
Step 12: From the substrate of step 1: Dolichyl phosphate <=> Dolichyl beta-D-glucosyl phosphate. UDP-glucose + Dolichyl phosphate <=> UDP + Dolichyl beta-D-glucosyl phosphate (R01005, EC 2.4.1.117). Catalysed by dolichyl-phosphate beta-glucosyltransferase: alg5 (113637624).
Step 13: Dolichyl beta-D-glucosyl phosphate + (GlcNAc)2 (Man)9 (PP-Dol)1 <=> (Glc)1 (GlcNAc)2 (Man)9 (PP-Dol)1. Dolichyl D-glucosyl phosphate + G00007 <=> Dolichyl phosphate + G10598 (R06262, EC 2.4.1.267). Catalysed by alpha-1,3-glucosyltransferase: alg6 (113643135).
Step 14: (Glc)1 (GlcNAc)2 (Man)9 (PP-Dol)1 <=> (Glc)2 (GlcNAc)2 (Man)9 (PP-Dol)1. Dolichyl D-glucosyl phosphate + G10598 <=> Dolichyl phosphate + G10599 (R06263, EC 2.4.1.265). Catalysed by alpha-1,3-glucosyltransferase: alg8 (113634964).
Step 15: (Glc)2 (GlcNAc)2 (Man)9 (PP-Dol)1 <=> (Glc)3 (GlcNAc)2 (Man)9 (PP-Dol)1. Dolichyl D-glucosyl phosphate + G10599 <=> Dolichyl phosphate + G00008 (R06264, EC 2.4.1.256). Catalysed by alpha-1,2-glucosyltransferase: alg10 (113645926).

## Pentose phosphate pathway (Pentose phosphate cycle) (module M00004, complete in this genome)
Step 1: beta-D-Glucose 6-phosphate <=> D-Glucono-1,5-lactone 6-phosphate. beta-D-Glucose 6-phosphate + NADP+ <=> D-Glucono-1,5-lactone 6-phosphate + NADPH + H+ (R02736, EC 1.1.1.363, 1.1.1.49). Catalysed by glucose-6-phosphate 1-dehydrogenase: 113641674, 113658284; hexose-6-phosphate dehydrogenase: h6pd (113643016). Alternatively: beta-D-Glucose 6-phosphate + NAD+ <=> D-Glucono-1,5-lactone 6-phosphate + NADH + H+ (R10907, EC 1.1.1.363). Catalysed by glucose-6-phosphate 1-dehydrogenase: 113641674, 113658284.
Step 2: D-Glucono-1,5-lactone 6-phosphate <=> 6-Phospho-D-gluconate. D-Glucono-1,5-lactone 6-phosphate + H2O <=> 6-Phospho-D-gluconate (R02035, EC 3.1.1.31). Catalysed by 6-phosphogluconolactonase: pgls (113656555); hexose-6-phosphate dehydrogenase: h6pd.
Step 3: 6-Phospho-D-gluconate <=> D-Ribulose 5-phosphate. 6-Phospho-D-gluconate + NADP+ <=> D-Ribulose 5-phosphate + CO2 + NADPH + H+ (R01528, EC 1.1.1.44). Catalysed by 6-phosphogluconate dehydrogenase: pgd (113658243). Alternatively: 6-Phospho-D-gluconate + NAD+ <=> D-Ribulose 5-phosphate + CO2 + NADH + H+ (R10221, EC 1.1.1.343). Catalysed by 6-phosphogluconate dehydrogenase: pgd.
Step 4: D-Ribulose 5-phosphate <=> D-Xylulose 5-phosphate (R01529, EC 5.1.3.1). Catalysed by ribulose-phosphate 3-epimerase: rpe (113646227).
Step 5: From the product of step 3: D-Ribulose 5-phosphate <=> D-Ribose 5-phosphate. D-Ribose 5-phosphate <=> D-Ribulose 5-phosphate (R01056, EC 5.3.1.6). Catalysed by ribose 5-phosphate isomerase A: rpia (113639943).
Step 6: D-Ribose 5-phosphate + D-Xylulose 5-phosphate <=> Sedoheptulose 7-phosphate + D-Glyceraldehyde 3-phosphate. Sedoheptulose 7-phosphate + D-Glyceraldehyde 3-phosphate <=> D-Ribose 5-phosphate + D-Xylulose 5-phosphate (R01641, EC 2.2.1.1). Catalysed by transketolase: 113655974, tktb (113658263).
Step 7: Sedoheptulose 7-phosphate + D-Glyceraldehyde 3-phosphate <=> D-Erythrose 4-phosphate + D-Fructose 6-phosphate (R08575, EC 2.2.1.2). Catalysed by transaldolase: taldo1 (113657292).
Step 8: D-Erythrose 4-phosphate + D-Xylulose 5-phosphate <=> D-Fructose 6-phosphate + D-Glyceraldehyde 3-phosphate. D-Fructose 6-phosphate + D-Glyceraldehyde 3-phosphate <=> D-Erythrose 4-phosphate + D-Xylulose 5-phosphate (R01067, EC 2.2.1.1). Catalysed by transketolase: 113655974, tktb.
Step 9: D-Fructose 6-phosphate <=> alpha-D-Glucose 6-phosphate. alpha-D-Glucose 6-phosphate <=> D-Fructose 6-phosphate (R13199, EC 5.3.1.9). Catalysed by glucose-6-phosphate isomerase: gpib (113652328), gpia (113660134).
Step 10: alpha-D-Glucose 6-phosphate <=> beta-D-Glucose 6-phosphate (R02739, EC 5.3.1.9). Catalysed by glucose-6-phosphate isomerase: gpib, gpia.

## Glycolysis (Embden-Meyerhof pathway), glucose => pyruvate (module M00001, complete in this genome)
Step 1: alpha-D-Glucose <=> alpha-D-Glucose 6-phosphate. ATP + alpha-D-Glucose <=> ADP + alpha-D-Glucose 6-phosphate (R01786, EC 2.7.1.1, 2.7.1.2). Catalysed by hexokinase: hk2 (113657219), hkdc1 (113661028), hk1 (113661029); glucokinase: gck (113645911). Alternatively: alpha-D-Glucose + ADP <=> alpha-D-Glucose 6-phosphate + AMP (R09085, EC 2.7.1.147). Catalysed by ADP-dependent glucokinase: adpgk (113653957), adpgk2 (113659655).
Step 2: alpha-D-Glucose 6-phosphate <=> D-Fructose 6-phosphate. Reaction R13199 (gpib, gpia), as in step 9 of module M00004.
Step 3: D-Fructose 6-phosphate <=> D-Fructose 1,6-bisphosphate. ATP + D-Fructose 6-phosphate <=> ADP + D-Fructose 1,6-bisphosphate (R00756, EC 2.7.1.11). Catalysed by 6-phosphofructokinase 1: pfkpa (113644387), pfkla (113645387), pfklb (113653334), pfkma (113658164).
Step 4: D-Fructose 1,6-bisphosphate <=> Glycerone phosphate + D-Glyceraldehyde 3-phosphate (R01068, EC 4.1.2.13). Catalysed by fructose-bisphosphate aldolase, class I: aldoca (113636461), aldocb (113646941), aldob (113647783), aldoab (113653523).
Step 5: Glycerone phosphate <=> D-Glyceraldehyde 3-phosphate. D-Glyceraldehyde 3-phosphate <=> Glycerone phosphate (R01015, EC 5.3.1.1). Catalysed by triosephosphate isomerase (TIM): tpi1b (113643743).
Step 6: D-Glyceraldehyde 3-phosphate <=> 3-Phospho-D-glyceroyl phosphate. D-Glyceraldehyde 3-phosphate + Orthophosphate + NAD+ <=> 3-Phospho-D-glyceroyl phosphate + NADH + H+ (R01061, EC 1.2.1.12). Catalysed by glyceraldehyde 3-phosphate dehydrogenase (phosphorylating): gapdh (113644399); glyceraldehyde-3-phosphate dehydrogenase (phosphorylating), spermatogenic: gapdhs (113649810).
Step 7: 3-Phospho-D-glyceroyl phosphate <=> 3-Phospho-D-glycerate. ATP + 3-Phospho-D-glycerate <=> ADP + 3-Phospho-D-glyceroyl phosphate (R01512, EC 2.7.2.3). Catalysed by phosphoglycerate kinase: pgk1 (113662477).
Step 8: 3-Phospho-D-glycerate <=> 2-Phospho-D-glycerate. 2-Phospho-D-glycerate <=> 3-Phospho-D-glycerate (R01518, EC 5.4.2.11). Catalysed by 2,3-bisphosphoglycerate-dependent phosphoglycerate mutase: pgam2 (113638567), pgam1a (113639818); bisphosphoglycerate/phosphoglycerate mutase: bpgm (113635654).
Step 9: 2-Phospho-D-glycerate <=> Phosphoenolpyruvate. 2-Phospho-D-glycerate <=> Phosphoenolpyruvate + H2O (R00658, EC 4.2.1.11). Catalysed by enolase 1/2/3: eno1b (113642811), eno2 (113647932), 113650870, eno1a (113658257); enolase 4: eno4 (113640492), 125140402.
Step 10: Phosphoenolpyruvate <=> Pyruvate. ATP + Pyruvate <=> ADP + Phosphoenolpyruvate (R00200, EC 2.7.1.40). Catalysed by pyruvate kinase: pklr (113647808), pkma (113650766), pkmb (113660077).

## O-glycan biosynthesis, mannose type (core M3) (module M00872, complete in this genome)
Step 1: Dolichyl phosphate D-mannose + [Protein]-L-serine <=> (Man)1 (Ser/Thr)1. Dolichyl phosphate D-mannose + [Protein]-L-serine <=> Dolichyl phosphate + G13027 (R07620, EC 2.4.1.109). Catalysed by dolichyl-phosphate-mannose-protein mannosyltransferase: pomt1 (113642288), pomt2 (113659510).
Step 2: (Man)1 (Ser/Thr)1 <=> (GlcNAc)1 (Man)1 (Ser/Thr)1. UDP-N-acetyl-D-glucosamine + G13027 <=> UDP + G13087 (R11407, EC 2.4.1.312). Catalysed by protein O-mannose beta-1,4-N-acetylglucosaminyltransferase: pomgnt2 (113644175).
Step 3: (GlcNAc)1 (Man)1 (Ser/Thr)1 <=> O-mannose core M3. G13087 + UDP-N-acetyl-D-galactosamine <=> O-mannose core M3 + UDP (R12292, EC 2.4.1.313). Catalysed by beta-1,3-N-acetylgalactosaminyltransferase 2: b3galnt2 (113645019).
Step 4: O-mannose core M3 <=> Phospho-core M3. O-mannose core M3 + ATP <=> Phospho-core M3 + ADP (R12293, EC 2.7.1.183). Catalysed by glycoprotein-mannosyl O6-kinase: pomk (113639743).
Step 5: New starting compound: CTP + D-Ribitol 5-phosphate <=> CDP-ribitol. CTP + D-Ribitol 5-phosphate <=> Diphosphate + CDP-ribitol (R02921, EC 2.7.7.40). Catalysed by D-ribitol-5-phosphate cytidylyltransferase: crppa (113643646).
Step 6: CDP-ribitol + Phospho-core M3 <=> (GalNAc)1 (GlcNAc)1 (Man)1 (Rib-ol)1 (P)2 (Ser/Thr)1. Phospho-core M3 + CDP-ribitol <=> G13093 + CMP (R12294, EC 2.7.8.-). Catalysed by fukutin: fktn (113640892).
Step 7: (GalNAc)1 (GlcNAc)1 (Man)1 (Rib-ol)1 (P)2 (Ser/Thr)1 <=> (GalNAc)1 (GlcNAc)1 (Man)1 (Rib-ol)2 (P)3 (Ser/Thr)1. G13093 + CDP-ribitol <=> G13094 + CMP (R12295, EC 2.7.8.-). Catalysed by fukutin-related protein: fkrp (113639212).
Step 8: (GalNAc)1 (GlcNAc)1 (Man)1 (Rib-ol)2 (P)3 (Ser/Thr)1 <=> (GalNAc)1 (GlcNAc)1 (Man)1 (Rib-ol)2 (Xyl)1 (P)3 (Ser/Thr)1. UDP-D-xylose + G13094 <=> UDP + G13095 (R12244, EC 2.4.2.61). Catalysed by alpha-dystroglycan beta1,4-xylosyltransferase: rxylt1 (113652270).
Step 9: (GalNAc)1 (GlcNAc)1 (Man)1 (Rib-ol)2 (Xyl)1 (P)3 (Ser/Thr)1 <=> (GalNAc)1 (GlcA)1 (GlcNAc)1 (Man)1 (Rib-ol)2 (Xyl)1 (P)3 (Ser/Thr)1. G13095 + UDP-D-glucuronate <=> G13096 + UDP (R12296, EC 2.4.1.-). Catalysed by beta-1,4-glucuronyltransferase 1: b4gat1 (113663032).
Step 10: (GalNAc)1 (GlcA)1 (GlcNAc)1 (Man)1 (Rib-ol)2 (Xyl)1 (P)3 (Ser/Thr)1 <=> (GalNAc)1 (GlcA)1 (GlcNAc)1 (Man)1 (Rib-ol)2 (Xyl)2 (P)3 (Ser/Thr)1. G13096 + UDP-D-xylose <=> G13097 + UDP (R12297, EC 2.4.2.-). Catalysed by glycosyltransferase-like protein LARGE: large2 (113638521), 113645482, large1 (113645827).
Step 11: (GalNAc)1 (GlcA)1 (GlcNAc)1 (Man)1 (Rib-ol)2 (Xyl)2 (P)3 (Ser/Thr)1 <=> (GalNAc)1 (GlcA)2 (GlcNAc)1 (Man)1 (Rib-ol)2 (Xyl)2 (P)3 (Ser/Thr)1. G13097 + UDP-D-glucuronate <=> G13098 + UDP (R12298, EC 2.4.1.-). Catalysed by glycosyltransferase-like protein LARGE: large2, 113645482, large1.

## De novo purine biosynthesis, PRPP + glutamine => IMP (module M00048, complete in this genome)
Step 1: 5-Phospho-alpha-D-ribose 1-diphosphate + L-Glutamine <=> 5-Phosphoribosylamine. 5-Phosphoribosylamine + Diphosphate + L-Glutamate <=> L-Glutamine + 5-Phospho-alpha-D-ribose 1-diphosphate + H2O (R01072, EC 2.4.2.14). Catalysed by amidophosphoribosyltransferase: ppat (113642560).
Step 2: 5-Phosphoribosylamine <=> 5'-Phosphoribosylglycinamide. ATP + 5-Phosphoribosylamine + Glycine <=> ADP + Orthophosphate + 5'-Phosphoribosylglycinamide (R04144, EC 6.3.4.13). Catalysed by phosphoribosylamine--glycine ligase / phosphoribosylglycinamide formyltransferase / phosphoribosylformylglycinamidine cyclo-ligase: gart (113648820).
Step 3: 5'-Phosphoribosylglycinamide <=> 5'-Phosphoribosyl-N-formylglycinamide. 10-Formyltetrahydrofolate + 5'-Phosphoribosylglycinamide <=> Tetrahydrofolate + 5'-Phosphoribosyl-N-formylglycinamide (R04325, EC 2.1.2.2). Catalysed by phosphoribosylamine--glycine ligase / phosphoribosylglycinamide formyltransferase / phosphoribosylformylglycinamidine cyclo-ligase: gart.
Step 4: 5'-Phosphoribosyl-N-formylglycinamide <=> 2-(Formamido)-N1-(5'-phosphoribosyl)acetamidine. ATP + 5'-Phosphoribosyl-N-formylglycinamide + L-Glutamine + H2O <=> ADP + Orthophosphate + 2-(Formamido)-N1-(5'-phosphoribosyl)acetamidine + L-Glutamate (R04463, EC 6.3.5.3). Catalysed by phosphoribosylformylglycinamidine synthase: pfas (113648099).
Step 5: 2-(Formamido)-N1-(5'-phosphoribosyl)acetamidine <=> Aminoimidazole ribotide. ATP + 2-(Formamido)-N1-(5'-phosphoribosyl)acetamidine <=> ADP + Orthophosphate + Aminoimidazole ribotide (R04208, EC 6.3.3.1). Catalysed by phosphoribosylamine--glycine ligase / phosphoribosylglycinamide formyltransferase / phosphoribosylformylglycinamidine cyclo-ligase: gart.
Step 6: Aminoimidazole ribotide <=> 5-Carboxyamino-1-(5-phospho-D-ribosyl)imidazole. Reaction R07404. No gene is listed for this step.
Step 7: 5-Carboxyamino-1-(5-phospho-D-ribosyl)imidazole <=> 1-(5-Phospho-D-ribosyl)-5-amino-4-imidazolecarboxylate. Reaction R07405. No gene is listed for this step.
- Alternative to steps 6-7: Aminoimidazole ribotide <=> 1-(5-Phospho-D-ribosyl)-5-amino-4-imidazolecarboxylate. 1-(5-Phospho-D-ribosyl)-5-amino-4-imidazolecarboxylate <=> Aminoimidazole ribotide + CO2 (R04209, EC 4.1.1.21). Catalysed by phosphoribosylaminoimidazole carboxylase / phosphoribosylaminoimidazole-succinocarboxamide synthase: paics (113642559).
Step 8: 1-(5-Phospho-D-ribosyl)-5-amino-4-imidazolecarboxylate <=> 1-(5'-Phosphoribosyl)-5-amino-4-(N-succinocarboxamide)-imidazole. ATP + 1-(5-Phospho-D-ribosyl)-5-amino-4-imidazolecarboxylate + L-Aspartate <=> ADP + Orthophosphate + 1-(5'-Phosphoribosyl)-5-amino-4-(N-succinocarboxamide)-imidazole (R04591, EC 6.3.2.6). Catalysed by phosphoribosylaminoimidazole carboxylase / phosphoribosylaminoimidazole-succinocarboxamide synthase: paics.
Step 9: 1-(5'-Phosphoribosyl)-5-amino-4-(N-succinocarboxamide)-imidazole <=> 1-(5'-Phosphoribosyl)-5-amino-4-imidazolecarboxamide. 1-(5'-Phosphoribosyl)-5-amino-4-(N-succinocarboxamide)-imidazole <=> Fumarate + 1-(5'-Phosphoribosyl)-5-amino-4-imidazolecarboxamide (R04559, EC 4.3.2.2). Catalysed by adenylosuccinate lyase: adsl (113638113).
Step 10: 1-(5'-Phosphoribosyl)-5-amino-4-imidazolecarboxamide <=> 1-(5'-Phosphoribosyl)-5-formamido-4-imidazolecarboxamide. 10-Formyltetrahydrofolate + 1-(5'-Phosphoribosyl)-5-amino-4-imidazolecarboxamide <=> Tetrahydrofolate + 1-(5'-Phosphoribosyl)-5-formamido-4-imidazolecarboxamide (R04560, EC 2.1.2.3). Catalysed by phosphoribosylaminoimidazolecarboxamide formyltransferase / IMP cyclohydrolase: atic (113649041).
Step 11: 1-(5'-Phosphoribosyl)-5-formamido-4-imidazolecarboxamide <=> IMP. IMP + H2O <=> 1-(5'-Phosphoribosyl)-5-formamido-4-imidazolecarboxamide (R01127, EC 3.5.4.10). Catalysed by phosphoribosylaminoimidazolecarboxamide formyltransferase / IMP cyclohydrolase: atic.

## Lysine degradation, lysine => saccharopine => acetoacetyl-CoA (module M00032, complete in this genome)
Step 1: L-Lysine <=> N6-(L-1,3-Dicarboxypropyl)-L-lysine. N6-(L-1,3-Dicarboxypropyl)-L-lysine + NADP+ + H2O <=> L-Lysine + 2-Oxoglutarate + NADPH + H+ (R00716, EC 1.5.1.8). Catalysed by alpha-aminoadipic semialdehyde synthase: aass (113660164).
Step 2: N6-(L-1,3-Dicarboxypropyl)-L-lysine <=> L-2-Aminoadipate 6-semialdehyde. N6-(L-1,3-Dicarboxypropyl)-L-lysine + NAD+ + H2O <=> L-Glutamate + L-2-Aminoadipate 6-semialdehyde + NADH + H+ (R02313, EC 1.5.1.9). Catalysed by alpha-aminoadipic semialdehyde synthase: aass.
Step 3: L-2-Aminoadipate 6-semialdehyde <=> L-2-Aminoadipate. L-2-Aminoadipate 6-semialdehyde + NAD+ + H2O <=> L-2-Aminoadipate + NADH + H+ (R03102, EC 1.2.1.31). Catalysed by aldehyde dehydrogenase family 7 member A1: aldh7a1 (113660306). Alternatively: L-2-Aminoadipate 6-semialdehyde + NADP+ + H2O <=> L-2-Aminoadipate + NADPH + H+ (R03103, EC 1.2.1.31). Catalysed by aldehyde dehydrogenase family 7 member A1: aldh7a1.
Step 4: L-2-Aminoadipate <=> 2-Oxoadipate. L-2-Aminoadipate + 2-Oxoglutarate <=> 2-Oxoadipate + L-Glutamate (R01939, EC 2.6.1.39). Catalysed by kynurenine/2-aminoadipate aminotransferase: aadat (113662980).
Step 5: 2-Oxoadipate + Enzyme N6-(lipoyl)lysine => [Dihydrolipoyllysine-residue succinyltransferase] S-glutaryldihydrolipoyllysine. 2-Oxoadipate + Enzyme N6-(lipoyl)lysine <=> [Dihydrolipoyllysine-residue succinyltransferase] S-glutaryldihydrolipoyllysine + CO2 (R01940, EC 1.2.4.-). Catalysed by 2-oxoadipate dehydrogenase E1 component: dhtkd1 (113653931). Alternatively: 2-Oxoadipate + Thiamin diphosphate <=> 4-Carboxy-1-hydroxybutyryl-ThPP + CO2 (R13166, EC 1.2.4.-). Catalysed by 2-oxoadipate dehydrogenase E1 component: dhtkd1. Then: 4-Carboxy-1-hydroxybutyryl-ThPP + Enzyme N6-(lipoyl)lysine <=> [Dihydrolipoyllysine-residue succinyltransferase] S-glutaryldihydrolipoyllysine + Thiamin diphosphate (R13167, EC 1.2.4.-). Catalysed by 2-oxoadipate dehydrogenase E1 component: dhtkd1.
Step 6: [Dihydrolipoyllysine-residue succinyltransferase] S-glutaryldihydrolipoyllysine => Glutaryl-CoA. Glutaryl-CoA + Enzyme N6-(dihydrolipoyl)lysine <=> CoA + [Dihydrolipoyllysine-residue succinyltransferase] S-glutaryldihydrolipoyllysine (R02571, EC 2.3.1.61). Catalysed by 2-oxoglutarate dehydrogenase E2 component (dihydrolipoamide succinyltransferase): dlst (113659563).
- Alternative to steps 5-6: 2-Oxoadipate <=> Glutaryl-CoA. 2-Oxoadipate + CoA + NAD+ <=> Glutaryl-CoA + CO2 + NADH + H+ (R01933, EC 1.2.1.-). Catalysed by dihydrolipoyl dehydrogenase: dldh (113660030); 2-oxoglutarate dehydrogenase E2 component (dihydrolipoamide succinyltransferase): dlst; 2-oxoadipate dehydrogenase E1 component: dhtkd1.
Step 7: New starting compound: Enzyme N6-(dihydrolipoyl)lysine <=> Enzyme N6-(lipoyl)lysine. Enzyme N6-(dihydrolipoyl)lysine + NAD+ <=> Enzyme N6-(lipoyl)lysine + NADH + H+ (R07618, EC 1.8.1.4). Catalysed by dihydrolipoyl dehydrogenase: dldh.
Step 8: From the product of step 6: Glutaryl-CoA <=> Crotonoyl-CoA. Glutaryl-CoA + Electron-transferring flavoprotein <=> Crotonoyl-CoA + Reduced electron-transferring flavoprotein + CO2 (R02488, EC 1.3.8.6). Catalysed by glutaryl-CoA dehydrogenase: gcdhb (113639603).
Step 9: Crotonoyl-CoA <=> (S)-3-Hydroxybutanoyl-CoA. Reaction R03026 (echs1, ehhadh, hadhaa, hadhab), as in step 26 of module M00087.
Step 10: (S)-3-Hydroxybutanoyl-CoA <=> Acetoacetyl-CoA. Reaction R01975 (hadh, ehhadh), as in step 27 of module M00087.

## Methionine salvage pathway (module M00034, complete in this genome)
Step 1: L-Methionine <=> S-Adenosyl-L-methionine. Orthophosphate + Diphosphate + S-Adenosyl-L-methionine <=> ATP + L-Methionine + H2O (R00177, EC 2.5.1.6). Catalysed by S-adenosylmethionine synthetase: mat2al (113639308), mat1a (113639960), mat2ab (113642329), mat2b (113646961), mat2aa (113661312).
Step 2: S-Adenosyl-L-methionine <=> S-Adenosylmethioninamine. S-Adenosyl-L-methionine + H+ <=> S-Adenosylmethioninamine + CO2 (R00178, EC 4.1.1.50). Catalysed by S-adenosylmethionine decarboxylase: amd1 (113660575).
Step 3: S-Adenosylmethioninamine <=> 5'-Methylthioadenosine. S-Adenosylmethioninamine + Putrescine <=> 5'-Methylthioadenosine + Spermidine (R01920, EC 2.5.1.16). Catalysed by spermidine synthase: srm (113658367).
Step 4: 5'-Methylthioadenosine <=> 5-Methylthio-D-ribose. Reaction R01401. No gene is listed for this step.
Step 5: 5-Methylthio-D-ribose <=> S-Methyl-5-thio-D-ribose 1-phosphate. Reaction R04143. No gene is listed for this step.
- Alternative to steps 4-5: 5'-Methylthioadenosine <=> S-Methyl-5-thio-D-ribose 1-phosphate. 5'-Methylthioadenosine + Orthophosphate <=> Adenine + S-Methyl-5-thio-D-ribose 1-phosphate (R01402, EC 2.4.2.28). Catalysed by 5'-methylthioadenosine phosphorylase: mtap (113646588); purine-nucleoside/S-methyl-5'-thioadenosine phosphorylase / adenosine deaminase: lacc1 (113654591).
Step 6: S-Methyl-5-thio-D-ribose 1-phosphate <=> S-Methyl-5-thio-D-ribulose 1-phosphate (R04420, EC 5.3.1.23). Catalysed by methylthioribose-1-phosphate isomerase: mri1 (113636336).
Step 7: S-Methyl-5-thio-D-ribulose 1-phosphate <=> 2,3-Diketo-5-methylthiopentyl-1-phosphate. S-Methyl-5-thio-D-ribulose 1-phosphate <=> 2,3-Diketo-5-methylthiopentyl-1-phosphate + H2O (R07392, EC 4.2.1.109). Catalysed by methylthioribulose-1-phosphate dehydratase: 113636720.
Step 8: 2,3-Diketo-5-methylthiopentyl-1-phosphate <=> 2-Hydroxy-3-keto-5-methylthiopentenyl-1-phosphate. Reaction R07393. No gene is listed for this step.
Step 9: 2-Hydroxy-3-keto-5-methylthiopentenyl-1-phosphate <=> 1,2-Dihydroxy-5-(methylthio)pent-1-en-3-one. Reaction R07394. No gene is listed for this step.
- Alternative to steps 8-9: 2,3-Diketo-5-methylthiopentyl-1-phosphate <=> 1,2-Dihydroxy-5-(methylthio)pent-1-en-3-one. 2,3-Diketo-5-methylthiopentyl-1-phosphate + H2O <=> 1,2-Dihydroxy-5-(methylthio)pent-1-en-3-one + Orthophosphate (R07395, EC 3.1.3.77). Catalysed by enolase-phosphatase E1: enoph1 (113639312).
Step 10: 1,2-Dihydroxy-5-(methylthio)pent-1-en-3-one <=> 4-Methylthio-2-oxobutanoic acid. 1,2-Dihydroxy-5-(methylthio)pent-1-en-3-one + Oxygen <=> 4-Methylthio-2-oxobutanoic acid + Formate (R07364, EC 1.13.11.54). Catalysed by 1,2-dihydroxy-3-keto-5-methylthiopentene dioxygenase: adi1 (113659319).
Step 11: 4-Methylthio-2-oxobutanoic acid <=> L-Methionine. 4-Methylthio-2-oxobutanoic acid + L-Glutamate <=> L-Methionine + 2-Oxoglutarate (R07396, EC 2.6.1.5). Catalysed by tyrosine aminotransferase: tat (113652664).

## Leucine degradation, leucine => acetoacetate + acetyl-CoA (module M00036, complete in this genome)
Step 1: L-Leucine <=> 4-Methyl-2-oxopentanoate. L-Leucine + 2-Oxoglutarate <=> 4-Methyl-2-oxopentanoate + L-Glutamate (R01090, EC 2.6.1.42). Catalysed by branched-chain amino acid aminotransferase: bcat1 (113651584), bcat2 (113663920).
Step 2: 4-Methyl-2-oxopentanoate + Enzyme N6-(lipoyl)lysine => [Dihydrolipoyllysine-residue (2-methylpropanoyl)transferase] S-(3-methylbutanoyl)dihydrolipoyllysine. 4-Methyl-2-oxopentanoate + Thiamin diphosphate <=> 3-Methyl-1-hydroxybutyl-ThPP + CO2 (R07601, EC 1.2.4.4). Catalysed by 2-oxoisovalerate dehydrogenase E1 component subunit alpha: bckdha (113635714); 2-oxoisovalerate dehydrogenase E1 component subunit beta: bckdhb (113644424). Then: 3-Methyl-1-hydroxybutyl-ThPP + Enzyme N6-(lipoyl)lysine <=> [Dihydrolipoyllysine-residue (2-methylpropanoyl)transferase] S-(3-methylbutanoyl)dihydrolipoyllysine + Thiamin diphosphate (R07602, EC 1.2.4.4). Catalysed by 2-oxoisovalerate dehydrogenase E1 component subunit alpha: bckdha; 2-oxoisovalerate dehydrogenase E1 component subunit beta: bckdhb.
Step 3: [Dihydrolipoyllysine-residue (2-methylpropanoyl)transferase] S-(3-methylbutanoyl)dihydrolipoyllysine <=> 3-Methylbutanoyl-CoA + Enzyme N6-(dihydrolipoyl)lysine. 3-Methylbutanoyl-CoA + Enzyme N6-(dihydrolipoyl)lysine <=> CoA + [Dihydrolipoyllysine-residue (2-methylpropanoyl)transferase] S-(3-methylbutanoyl)dihydrolipoyllysine (R04097, EC 2.3.1.168). Catalysed by 2-oxoisovalerate dehydrogenase E2 component (dihydrolipoyl transacylase): 113644072, dbt (113650674).
Step 4: Enzyme N6-(dihydrolipoyl)lysine <=> Enzyme N6-(lipoyl)lysine. Reaction R07618 (dldh), as in step 7 of module M00032.
Step 5: From the product of step 3: 3-Methylbutanoyl-CoA <=> 3-Methylcrotonyl-CoA. 3-Methylbutanoyl-CoA + FAD <=> 3-Methylcrotonyl-CoA + FADH2 (R04095, EC 1.3.8.4, 1.3.8.7). Catalysed by acyl-CoA dehydrogenase: acadm; isovaleryl-CoA dehydrogenase: ivd (113659463).
Step 6: 3-Methylcrotonyl-CoA <=> 3-Methylglutaconyl-CoA. ATP + 3-Methylcrotonyl-CoA + HCO3- <=> ADP + Orthophosphate + 3-Methylglutaconyl-CoA (R04138, EC 6.4.1.4). Catalysed by 3-methylcrotonyl-CoA carboxylase alpha subunit: mccc1 (113650280); 3-methylcrotonyl-CoA carboxylase beta subunit: mccc2 (113637698), si:ch211-198n5.11 (113655825).
Step 7: 3-Methylglutaconyl-CoA <=> (S)-3-Hydroxy-3-methylglutaryl-CoA. (S)-3-Hydroxy-3-methylglutaryl-CoA <=> 3-Methylglutaconyl-CoA + H2O (R02085, EC 4.2.1.18). Catalysed by methylglutaconyl-CoA hydratase: auh (113639280).
Step 8: (S)-3-Hydroxy-3-methylglutaryl-CoA <=> Acetoacetate. (S)-3-Hydroxy-3-methylglutaryl-CoA <=> Acetyl-CoA + Acetoacetate (R01360, EC 4.1.3.4). Catalysed by hydroxymethylglutaryl-CoA lyase: hmgcl (113661184).

## Gluconeogenesis, oxaloacetate => fructose-6P (module M00003, complete in this genome)
Step 1: Oxaloacetate <=> Phosphoenolpyruvate. GTP + Oxaloacetate <=> GDP + Phosphoenolpyruvate + CO2 (R00431, EC 4.1.1.32). Catalysed by phosphoenolpyruvate carboxykinase (GTP): pck2 (113648560). Alternatively: ITP + Oxaloacetate <=> IDP + Phosphoenolpyruvate + CO2 (R00726, EC 4.1.1.32). Catalysed by phosphoenolpyruvate carboxykinase (GTP): pck2.
Step 2: Phosphoenolpyruvate <=> 2-Phospho-D-glycerate. Reaction R00658 (eno1b, eno2, 113650870, eno1a, eno4, 125140402), as in step 9 of module M00001.
Step 3: 2-Phospho-D-glycerate <=> 3-Phospho-D-glycerate. Reaction R01518 (pgam2, pgam1a, bpgm), as in step 8 of module M00001.
Step 4: 3-Phospho-D-glycerate <=> 3-Phospho-D-glyceroyl phosphate. Reaction R01512 (pgk1), as in step 7 of module M00001.
Step 5: 3-Phospho-D-glyceroyl phosphate <=> D-Glyceraldehyde 3-phosphate. Reaction R01061 (gapdh, gapdhs), as in step 6 of module M00001.
Step 6: D-Glyceraldehyde 3-phosphate <=> Glycerone phosphate. Reaction R01015 (tpi1b), as in step 5 of module M00001.
Step 7: Glycerone phosphate + D-Glyceraldehyde 3-phosphate <=> D-Fructose 1,6-bisphosphate. Reaction R01068 (aldoca, aldocb, aldob, aldoab), as in step 4 of module M00001.
Step 8: D-Fructose 1,6-bisphosphate <=> D-Fructose 6-phosphate. D-Fructose 1,6-bisphosphate + H2O <=> D-Fructose 6-phosphate + Orthophosphate (R00762, EC 3.1.3.11). Catalysed by fructose-1,6-bisphosphatase I: fbp2 (113637689), fbp1a (113637748), 113653251.

## N-glycan biosynthesis, complex type (module M00075, complete in this genome)
Step 1: (GlcNAc)3 (Man)5 (Asn)1 <=> (GlcNAc)3 (Man)3 (Asn)1. G00013 + 2 H2O <=> G00014 + 2 alpha-D-Mannose (R05984, EC 3.2.1.114). Catalysed by alpha-mannosidase II: man2a2 (113660003).
Step 2: (GlcNAc)3 (Man)3 (Asn)1 <=> (GlcNAc)4 (Man)3 (Asn)1. UDP-N-acetyl-D-glucosamine + G00014 <=> UDP + G00015 (R05985, EC 2.4.1.143). Catalysed by alpha-1,6-mannosyl-glycoprotein beta-1,2-N-acetylglucosaminyltransferase: mgat2 (113655655).
Step 3: (GlcNAc)4 (Man)3 (Asn)1 <=> (GlcNAc)5 (Man)3 (Asn)1. UDP-N-acetyl-D-glucosamine + G00015 <=> UDP + G00019 (R05986, EC 2.4.1.144). Catalysed by beta-1,4-mannosyl-glycoprotein beta-1,4-N-acetylglucosaminyltransferase: mgat3b (113634570), mgat3a (113650583).
Step 4: From the product of step 2: (GlcNAc)4 (Man)3 (Asn)1 <=> (GlcNAc)5 (Man)3 (Asn)1. UDP-N-acetyl-D-glucosamine + G00015 <=> UDP + G00020 (R05987, EC 2.4.1.145). Catalysed by alpha-1,3-mannosylglycoprotein beta-1,4-N-acetylglucosaminyltransferase A/B: zgc:154054 (113646023), mgat4b (113647809), mgat4a (113654547).
Step 5: (GlcNAc)5 (Man)3 (Asn)1 <=> (GlcNAc)6 (Man)3 (Asn)1. UDP-N-acetyl-D-glucosamine + G00020 <=> UDP + G00021 (R05991, EC 2.4.1.155). Catalysed by alpha-1,3(6)-mannosylglycoprotein beta-1,6-N-acetyl-glucosaminyltransferase: mgat5 (113657033); mannosyl alpha-1,6-glycoprotein beta-1,6-N-acetyl-glucosaminyltransferase, isozyme B: 113639474, 113663648.
